acl1_transposed_filled_constrained (YahyaFarooqi/AntiGEM): Glycine and Serine Metabolism
Organism: Bacillus subtilis subsp. subtilis str. 168
4 reactions and 4 genes.
The model file names no subsystems; reactions are grouped by the subsystem or pathway that their identifiers have in BiGG, VMH, KEGG or MetaCyc, so a group may be only a fragment of its pathway.

1. Phosphoglycerate dehydrogenase (PGCD), EC 1.1.1.95
   3-Phospho-D-glycerate + NAD+ → 3-Phosphohydroxypyruvate + H+ + NADH  (cytosol)
   Genes: serA [BSU23070]

2. Phosphoserine transaminase (PSERT), EC 2.6.1.52
   3-Phosphohydroxypyruvate + L-Glutamate → 2-Oxoglutarate + O-Phospho-L-serine  (cytosol)
   Genes: serC [BSU10020]

3. Phosphoserine phosphatase (L-serine) (PSP_L), EC 3.1.3.3
   H2O + O-Phospho-L-serine → Phosphate + L-Serine  (cytosol)
   Genes: rsbX [BSU04740]

4. Glycine hydroxymethyltransferase, reversible (GHMT2r), EC 2.1.2.1
   L-Serine + 5,6,7,8-Tetrahydrofolate → Glycine + H2O + 5,10-Methylenetetrahydrofolate  (cytosol)
   Genes: glyA [BSU36900]